Glycine and Serine Metabolism in Plesiomonas shigelloides NCTC10360
Subsystem of EMBL GEMs Plesiomonas shigelloides NCTC10360, a genome-scale metabolic model of Plesiomonas shigelloides NCTC10360. It holds 8 reactions and 12 genes.
The model file names no subsystems; reactions are grouped by the subsystem or pathway that their identifiers have in BiGG, VMH, KEGG or MetaCyc, so a group may be only a fragment of its pathway.

1. Phosphoglycerate dehydrogenase (PGCD), EC 1.1.1.95
   3-Phospho-D-glycerate + NAD+ → 3-Phosphohydroxypyruvate + H+ + NADH  (cytosol)
   Genes: serA [WP_010864402_1]

2. Phosphoserine transaminase (PSERT), EC 2.6.1.52
   3-Phosphohydroxypyruvate + L-Glutamate → 2-Oxoglutarate + O-Phospho-L-serine  (cytosol)
   Genes: WP_064977974.1

3. Phosphoserine phosphatase (L-serine) (PSP_L), EC 3.1.3.3
   H2O + O-Phospho-L-serine → Phosphate + L-Serine  (cytosol)
   Genes: WP_064977108.1 or WP_064977217.1 or WP_064977510.1

4. Glycine hydroxymethyltransferase, reversible (GHMT2r), EC 2.1.2.1
   L-Serine + 5,6,7,8-Tetrahydrofolate ⇌ Glycine + H2O + 5,10-Methylenetetrahydrofolate  (cytosol)
   Genes: glyA [WP_047708350_1]

5. Glycine C-acetyltransferase (GLYAT), EC 2.3.1.37
   Acetyl-CoA + Glycine ⇌ L-2-Amino-3-oxobutanoate + CoA  (cytosol)
   Genes: WP_064977302.1

6. L-serine deaminase (SERD_L), EC 4.3.1.19
   L-Serine → Ammonium + Pyruvate  (cytosol)
   Genes: LPH35_RS15780 [WP_010863933_1] or WP_064977058.1 or WP_064977414.1

7. Phospho-L-serine phosphatase (periplasmic) (PSP_Lpp), EC 3.1.3.3
   H2O + O-Phospho-L-serine → Phosphate + L-Serine  (periplasm)
   Genes: aphA [WP_010863830_1]

8. L-threonine dehydrogenase (THRD), EC 1.1.1.103
   NAD+ + L-Threonine → L-2-Amino-3-oxobutanoate + H+ + NADH  (cytosol)
   Genes: tdh [WP_064978422_1]

Genes: glyA, WP_064977302.1, serA, WP_064977974.1, WP_064977108.1, WP_064977217.1, WP_064977510.1, aphA, LPH35_RS15780, WP_064977058.1, WP_064977414.1, tdh